One subsystem of 84112.0 (lanl/friendlyNets), a genome-scale metabolic model of Eggerthella lenta: 3 reactions.
The model file names no subsystems; reactions are grouped by the subsystem or pathway that their identifiers have in BiGG, VMH, KEGG or MetaCyc, so a group may be only a fragment of its pathway.

reaction | equation | compartment | EC | gene rule | PMID
RXN-9277 | NADPH + O2 + H+ + 3-Octaprenyl-4-hydroxybenzoate → 3,4-dihydroxy-5-all-trans-octaprenylbenzoate + H2O + NADP | cytosol | 1.14.13.- | - | -
3-octaprenyl-4,5-dihydroxybenzoate methyltransferase | S-Adenosyl-L-methionine + 3,4-dihydroxy-5-all-trans-octaprenylbenzoate → S-Adenosyl-homocysteine + H+ + 3-(3,7,11,15,19,23-octamethyltetracosa-2,6,10,14,18,22-hexaenyl) -4-hydroxy-5-methoxy-benzoic acid | cytosol | 2.1.1.114 | - | -
RXN-9283 | 3-(3,7,11,15,19,23-octamethyltetracosa-2,6,10,14,18,22-hexaenyl) -4-hydroxy-5-methoxy-benzoic acid + H+ → CO2 + 2-Octaprenyl-6-methoxyphenol | cytosol | 4.1.1.- | - | -

Subsystem: ubiquinol-8 biosynthesis (eukaryotic)